A KEGG organism pathway
Organism: Corynebacterium diphtheriae 241 (Prokaryotes > Bacteria > Actinomycetota > Corynebacterium)
Derived from the reference map by orthology, which does not show that the pathway is active here.

[Reaction sequence 1 (genes listed for only part of it)]
1. D-Glucose 1-phosphate => ADP-glucose. ATP + D-Glucose 1-phosphate <=> Diphosphate + ADP-glucose (R00948, EC 2.7.7.27). Catalysed by glucose-1-phosphate adenylyltransferase: CD241_0900.
2. ADP-glucose => Amylose. Reaction R02421. No gene is listed for this step.
3. Amylose <=> Starch (R02110, EC 2.4.1.18). Catalysed by 1,4-alpha-glucan branching enzyme: glgB (CD241_0974).
4. Starch => Maltodextrin. Starch + n H2O <=> (n+1) Maltodextrin (R11261, EC 3.2.1.68). Catalysed by isoamylase: glgX (CD241_1509).
5. Maltodextrin <=> 1-alpha-D-[(1->4)-alpha-D-Glucosyl](n-1)-alpha-D-glucopyranoside. Reaction R01824. No gene is listed for this step.
6. 1-alpha-D-[(1->4)-alpha-D-Glucosyl](n-1)-alpha-D-glucopyranoside => alpha,alpha-Trehalose. Reaction R11256. No gene is listed for this step.

[Reaction sequence 2]
1. Starch => D-Glucose 1-phosphate. Starch + Orthophosphate <=> Amylose + D-Glucose 1-phosphate (R02111, EC 2.4.1.1). Catalysed by 4-alpha-glucanotransferase: malQ (CD241_1658); pullulanase: CD241_0809.
2. D-Glucose 1-phosphate <=> D-Glucose 6-phosphate (R08639, EC 5.4.2.2). Catalysed by phosphoglucomutase: pgm (CD241_1790).

[Further reactions]
D-Glucose 1-phosphate => UDP-glucose. UTP + D-Glucose 1-phosphate <=> Diphosphate + UDP-glucose (R00289, EC 2.7.7.9). Catalysed by UTP--glucose-1-phosphate uridylyltransferase: galU (CD241_0774).
D-Glucose => D-Glucose 6-phosphate. ATP + D-Glucose <=> ADP + D-Glucose 6-phosphate (R00299, EC 2.7.1.2). Catalysed by glucokinase: CD241_0455, glk (CD241_1555).
D-Glucose 6-phosphate <=> D-Fructose 6-phosphate (R00771, EC 5.3.1.9). Catalysed by glucose-6-phosphate isomerase: pgi (CD241_0746).
UDP-glucose + D-Glucose 6-phosphate => alpha,alpha'-Trehalose 6-phosphate. UDP-glucose + alpha-D-Glucose 6-phosphate <=> UDP + alpha,alpha'-Trehalose 6-phosphate (R02737, EC 2.4.1.15). Catalysed by trehalose 6-phosphate synthase: otsA (CD241_1859).
alpha,alpha'-Trehalose 6-phosphate => alpha,alpha-Trehalose. alpha,alpha'-Trehalose 6-phosphate + H2O <=> alpha,alpha-Trehalose + Orthophosphate (R02778, EC 3.1.3.12). Catalysed by trehalose 6-phosphate phosphatase: otsB (CD241_1861).
D-Glucose 1-phosphate + ADP-glucose => alpha-Maltose 1-phosphate. ADP-glucose + D-Glucose 1-phosphate <=> ADP + alpha-Maltose 1-phosphate (R11530, EC 2.4.1.342). Catalysed by alpha-maltose-1-phosphate synthase: glgA (CD241_0899).
alpha-Maltose 1-phosphate => Amylose. alpha-Maltose 1-phosphate + Amylose(n) <=> Orthophosphate + Amylose(n+2) (R09994, EC 2.4.99.16). Catalysed by starch synthase (maltosyl-transferring): glgE (CD241_0975).
Maltose => D-Glucose. Maltose + H2O <=> 2 D-Glucose (R00028, EC 3.2.1.20). Catalysed by alpha-glucosidase: CD241_0469.
Maltose => D-Glucose + Amylose. Amylose + n D-Glucose <=> n Maltose (R05196, EC 2.4.1.25). Catalysed by 4-alpha-glucanotransferase: malQ.
Sucrose => D-Glucose + D-Fructose. Sucrose + H2O <=> D-Fructose + D-Glucose (R00801, EC 3.2.1.20, 3.2.1.26). Catalysed by alpha-glucosidase: CD241_0469; beta-fructofuranosidase: CD241_0897.
Sucrose 6-phosphate => D-Fructose + D-Glucose 6-phosphate. Sucrose 6-phosphate + H2O <=> D-Fructose + D-Glucose 6-phosphate (R03921, EC 3.2.1.26). Catalysed by beta-fructofuranosidase: CD241_0897.

This pathway is Starch and sucrose metabolism - Corynebacterium diphtheriae 241.
KEGG pathway cdp00500
Class: Metabolism > Carbohydrate metabolism
